Cholesterol metabolism in Clostridium sartagoforme AAU1
Subsystem of AGORA 1.03 Clostridium sartagoforme AAU1, a genome-scale metabolic model of Clostridium sartagoforme AAU1. It holds 3 reactions and 3 genes.

1. Dimethylallyltranstransferase (DMATT), EC 2.5.1.1
   Dimethylallyl diphosphate + Isopentenyl diphosphate => Geranyl diphosphate + Diphosphate  (cytosol)
   Genes: unknown gene and g.31085.CDS.3355 and unknown genes

2. Geranyltranstransferase (GRTT), EC 2.5.1.10
   Geranyl diphosphate + Isopentenyl diphosphate => Farnesyl diphosphate + Diphosphate  (cytosol)
   Genes: unknown gene and g.31085.CDS.3355 and unknown genes

3. Farnesyltranstransferase (FRTT), EC 2.5.1.29
   Farnesyl diphosphate + Isopentenyl diphosphate => 2-trans,6-trans,10-trans-geranylgeranyl diphosphate(3-) + Diphosphate  (cytosol)
   Genes: g.31085.CDS.3247 or g.31085.CDS.3891